A KEGG organism pathway
Organism: Chlamydia psittaci 6BC (Prokaryotes > Bacteria > Chlamydiota > Chlamydia)
Genes are placed on KEGG's reference pathway by orthology. The organism may not use every step.

Reaction sequence 1
(1) ADP => dADP. dADP + Thioredoxin disulfide + H2O <=> Thioredoxin + ADP (R02017, EC 1.17.4.1). Catalysed by ribonucleoside-diphosphate reductase alpha chain: G5O_0817; ribonucleoside-diphosphate reductase beta chain: G5O_0816.
(2) dADP <=> dATP. ATP + dADP <=> ADP + dATP (R01137, EC 2.7.4.6). Catalysed by nucleoside-diphosphate kinase: G5O_0140.
(3) New starting compound: GDP => dGDP. dGDP + Thioredoxin disulfide + H2O <=> GDP + Thioredoxin (R02019, EC 1.17.4.1). Catalysed by ribonucleoside-diphosphate reductase alpha chain: G5O_0817; ribonucleoside-diphosphate reductase beta chain: G5O_0816.
(4) dGDP <=> dGTP. ATP + dGDP <=> ADP + dGTP (R01857, EC 2.7.4.6). Catalysed by nucleoside-diphosphate kinase: G5O_0140.
(5) New starting compound: CDP => dCDP. dCDP + Thioredoxin disulfide + H2O <=> Thioredoxin + CDP (R02024, EC 1.17.4.1). Catalysed by ribonucleoside-diphosphate reductase alpha chain: G5O_0817; ribonucleoside-diphosphate reductase beta chain: G5O_0816.
(6) dCDP <=> dCTP. ATP + dCDP <=> ADP + dCTP (R02326, EC 2.7.4.6). Catalysed by nucleoside-diphosphate kinase: G5O_0140.
(7) New starting compound: UDP <=> dUDP. dUDP + Thioredoxin disulfide + H2O <=> Thioredoxin + UDP (R02018, EC 1.17.4.1). Catalysed by ribonucleoside-diphosphate reductase alpha chain: G5O_0817; ribonucleoside-diphosphate reductase beta chain: G5O_0816.
(8) dUDP <=> dUTP. ATP + dUDP <=> ADP + dUTP (R02331, EC 2.7.4.6). Catalysed by nucleoside-diphosphate kinase: G5O_0140.

Reaction sequence 2
(1) IMP => Xanthosine 5'-phosphate. IMP + NAD+ + H2O <=> Xanthosine 5'-phosphate + NADH + H+ (R01130, EC 1.1.1.205). Catalysed by IMP dehydrogenase: G5O_0606.
(2) Xanthosine 5'-phosphate => GMP. ATP + Xanthosine 5'-phosphate + Ammonia <=> AMP + Diphosphate + GMP (R01230, EC 6.3.5.2). Catalysed by GMP synthase (glutamine-hydrolysing): G5O_0605. Alternatively: ATP + Xanthosine 5'-phosphate + L-Glutamine + H2O <=> AMP + Diphosphate + GMP + L-Glutamate (R01231, EC 6.3.5.2). Catalysed by GMP synthase (glutamine-hydrolysing): G5O_0605.
(3) GMP <=> GDP. ATP + GMP <=> ADP + GDP (R00332, EC 2.7.4.8). Catalysed by guanylate kinase: G5O_0687.
(4) GDP <=> GTP. ATP + GDP <=> ADP + GTP (R00330, EC 2.7.4.6). Catalysed by nucleoside-diphosphate kinase: G5O_0140.

Reaction sequence 3
(1) UMP <=> UDP. ATP + UMP <=> ADP + UDP (R00158, EC 2.7.4.22). Catalysed by uridylate kinase: pyrH (G5O_0058).
(2) UDP <=> UTP. ATP + UDP <=> ADP + UTP (R00156, EC 2.7.4.6). Catalysed by nucleoside-diphosphate kinase: G5O_0140.
(3) UTP => CTP. ATP + UTP + Ammonia <=> ADP + Orthophosphate + CTP (R00571, EC 6.3.4.2). Catalysed by CTP synthase: pyrG (G5O_0628). Alternatively: ATP + UTP + L-Glutamine + H2O <=> ADP + Orthophosphate + CTP + L-Glutamate (R00573, EC 6.3.4.2). Catalysed by CTP synthase: pyrG.
(4) CTP <=> CDP. ATP + CDP <=> ADP + CTP (R00570, EC 2.7.4.6). Catalysed by nucleoside-diphosphate kinase: G5O_0140.

Reaction sequence 4 (genes listed for only part of it)
(1) UDP <=> dUDP. Reaction R02018 (G5O_0817, G5O_0816), as in step 7 of reaction sequence 1.
(2) dUDP <=> dUTP. Reaction R02331 (G5O_0140), as in step 8 of reaction sequence 1.
(3) dUTP => dUMP. dUTP + H2O <=> dUMP + Diphosphate (R02100, EC 3.6.1.23). Catalysed by dUTP diphosphatase: G5O_0378.
(4) dUMP => dTMP. Reaction R02101 or R06613. No gene is listed for this step.
(5) dTMP => dTDP. ATP + dTMP <=> ADP + dTDP (R02094, EC 2.7.4.9). Catalysed by dTMP kinase: tmk (G5O_0544).
(6) dTDP <=> dTTP. ATP + dTDP <=> ADP + dTTP (R02093, EC 2.7.4.6). Catalysed by nucleoside-diphosphate kinase: G5O_0140.

Reaction sequence 5 (genes listed for only part of it)
(1) AMP => IMP. Reaction R00181. No gene is listed for this step.
(2) IMP => Inosine. IMP + H2O <=> Inosine + Orthophosphate (R01126, EC 3.1.3.5). Catalysed by 5'/3'-nucleotidase: G5O_0557.
(3) From the substrate of step 1: AMP => Adenosine. AMP + H2O <=> Adenosine + Orthophosphate (R00183, EC 3.1.3.5). Catalysed by 5'/3'-nucleotidase: G5O_0557.
(4) Adenosine => Inosine. Adenosine + H2O <=> Inosine + Ammonia (R01560, EC 3.5.4.4). Catalysed by purine-nucleoside/S-methyl-5'-thioadenosine phosphorylase / adenosine deaminase: G5O_0452.
(5) Inosine <=> Hypoxanthine. Inosine + Orthophosphate <=> Hypoxanthine + alpha-D-Ribose 1-phosphate (R01863, EC 2.4.2.1). Catalysed by purine-nucleoside/S-methyl-5'-thioadenosine phosphorylase / adenosine deaminase: G5O_0452.
(6) Hypoxanthine => Xanthine. Reaction R01768 or R01769. No gene is listed for this step.
(7) Xanthine => Urate. Reaction R02103 or R02107. No gene is listed for this step.

Reaction sequence 6 (genes listed for only part of it)
(1) IMP => N6-(1,2-Dicarboxyethyl)-AMP. Reaction R01135. No gene is listed for this step.
(2) N6-(1,2-Dicarboxyethyl)-AMP => AMP. Reaction R01083. No gene is listed for this step.
(3) AMP <=> ADP. ATP + AMP <=> 2 ADP (R00127, EC 2.7.4.3). Catalysed by adenylate kinase: G5O_0573, adk (G5O_0786).
(4) ADP <=> ATP. ATP + NDP <=> ADP + Nucleoside triphosphate (R00331, EC 2.7.4.6). Catalysed by nucleoside-diphosphate kinase: G5O_0140.

Reaction sequence 7 (genes listed for only part of it)
(1) GMP => Guanosine. GMP + H2O <=> Guanosine + Orthophosphate (R01227, EC 3.1.3.5). Catalysed by 5'/3'-nucleotidase: G5O_0557.
(2) Guanosine <=> Guanine. Guanosine + Orthophosphate <=> Guanine + alpha-D-Ribose 1-phosphate (R02147, EC 2.4.2.1). Catalysed by purine-nucleoside/S-methyl-5'-thioadenosine phosphorylase / adenosine deaminase: G5O_0452.
(3) Guanine => Xanthine. Reaction R01676. No gene is listed for this step.
(4) Xanthine => Urate. Reaction R02103 or R02107. No gene is listed for this step.

Further reactions
- AMP => Adenine. AMP + H2O <=> Adenine + D-Ribose 5-phosphate (R00182, EC 3.2.2.4). Catalysed by AMP nucleosidase: G5O_0913.
- dGMP => Deoxyguanosine. dGMP + H2O <=> Deoxyguanosine + Orthophosphate (R01968, EC 3.1.3.5). Catalysed by 5'/3'-nucleotidase: G5O_0557.
- dGMP <=> dGDP. ATP + dGMP <=> ADP + dGDP (R02090, EC 2.7.4.8). Catalysed by guanylate kinase: G5O_0687.
- UMP => Uridine. UMP + H2O <=> Uridine + Orthophosphate (R00963, EC 3.1.3.5). Catalysed by 5'/3'-nucleotidase: G5O_0557.
- CMP => Cytidine. CMP + H2O <=> Cytidine + Orthophosphate (R00511, EC 3.1.3.5). Catalysed by 5'/3'-nucleotidase: G5O_0557.
- CMP <=> CDP. ATP + CMP <=> ADP + CDP (R00512, EC 2.7.4.25). Catalysed by CMP/dCMP kinase: G5O_0199.
- dUMP => dUDP. ATP + dUMP <=> ADP + dUDP (R02098, EC 2.7.4.9). Catalysed by dTMP kinase: tmk.
- dUMP => Deoxyuridine. dUMP + H2O <=> Deoxyuridine + Orthophosphate (R02102, EC 3.1.3.5). Catalysed by 5'/3'-nucleotidase: G5O_0557.
- dCMP => Deoxycytidine. dCMP + H2O <=> Deoxycytidine + Orthophosphate (R01664, EC 3.1.3.5). Catalysed by 5'/3'-nucleotidase: G5O_0557.
- dCMP <=> dCDP. ATP + dCMP <=> ADP + dCDP (R01665, EC 2.7.4.25). Catalysed by CMP/dCMP kinase: G5O_0199.
- dCTP => dUTP. dCTP + H2O <=> dUTP + Ammonia (R02325, EC 3.5.4.13). Catalysed by dCTP deaminase: dcd (G5O_0434).
- dTMP => Thymidine. dTMP + H2O <=> Thymidine + Orthophosphate (R01569, EC 3.1.3.5). Catalysed by 5'/3'-nucleotidase: G5O_0557.
- dTTP => dTMP. dTTP + H2O <=> dTMP + Diphosphate (R11323, EC 3.6.1.-). Catalysed by nucleoside triphosphate pyrophosphatase: maf (G5O_0350).
- Adenosine <=> Adenine. Adenosine + Orthophosphate <=> Adenine + alpha-D-Ribose 1-phosphate (R01561, EC 2.4.2.1). Catalysed by purine-nucleoside/S-methyl-5'-thioadenosine phosphorylase / adenosine deaminase: G5O_0452.
- Xanthosine 5'-phosphate => Xanthosine. Xanthosine 5'-phosphate + H2O <=> Xanthosine + Orthophosphate (R02719, EC 3.1.3.5). Catalysed by 5'/3'-nucleotidase: G5O_0557.
- UTP => UMP. UTP + H2O <=> UMP + Diphosphate (R00662, EC 3.6.1.-). Catalysed by nucleoside triphosphate pyrophosphatase: maf.
- CTP => CMP. CTP + H2O <=> CMP + Diphosphate (R00515, EC 3.6.1.-). Catalysed by nucleoside triphosphate pyrophosphatase: maf.
- XTP => Xanthosine 5'-phosphate. XTP + H2O <=> Xanthosine 5'-phosphate + Diphosphate (R02720, EC 3.6.1.66). Catalysed by XTP/dITP diphosphohydrolase: rdgB (G5O_1034).
- dIDP <=> dITP. ATP + dIDP <=> ADP + dITP (R03530, EC 2.7.4.6). Catalysed by nucleoside-diphosphate kinase: G5O_0140.
- dITP => 2'-Deoxyinosine 5'-phosphate. dITP + H2O <=> 2'-Deoxyinosine 5'-phosphate + Diphosphate (R03531, EC 3.6.1.66). Catalysed by XTP/dITP diphosphohydrolase: rdgB.
- 2'-Deoxyinosine 5'-phosphate => Deoxyinosine. 2'-Deoxyinosine 5'-phosphate + H2O <=> Deoxyinosine + Orthophosphate (R12958, EC 3.1.3.5). Catalysed by 5'/3'-nucleotidase: G5O_0557.
- IDP <=> ITP. ATP + IDP <=> ADP + ITP (R00722, EC 2.7.4.6). Catalysed by nucleoside-diphosphate kinase: G5O_0140.
- dAMP <=> dADP. ATP + dAMP <=> ADP + dADP (R01547, EC 2.7.4.3). Catalysed by adenylate kinase: G5O_0573, adk.
- dAMP => Deoxyadenosine. dAMP + H2O <=> Deoxyadenosine + Orthophosphate (R02088, EC 3.1.3.5). Catalysed by 5'/3'-nucleotidase: G5O_0557.

Name of this pathway: Nucleotide metabolism - Chlamydia psittaci 6BC
KEGG pathway chb01232
Class: Pathway map

Modules complete in this genome
- Guanine ribonucleotide biosynthesis, IMP => GDP,GTP (M00050)
- Pyrimidine ribonucleotide biosynthesis, UMP => UDP/UTP,CDP/CTP (M00052)
- Deoxyribonucleotide biosynthesis, ADP/GDP/CDP/UDP => dATP/dGTP/dCTP/dUTP (M00053)
